Pathway: Biosynthesis of cofactors - Geobacillus sp. LC300 (part 1 of 2)
KEGG pathway gel01240
Organism: Geobacillus sp. LC300 (Prokaryotes > Bacteria > Bacilli > Geobacillus)
The steps and any description are KEGG's general ones. This genome's genes are matched to them by orthology.
Only part of this genome's gene assignments is listed here.
Class: Pathway map

Heme biosynthesis, bacteria, glutamyl-tRNA => coproporphyrin III => heme (module M00926, complete in this genome)
Step 1: L-Glutamyl-tRNA(Glu) => (S)-4-Amino-5-oxopentanoate. L-Glutamyl-tRNA(Glu) + NADPH + H+ <=> (S)-4-Amino-5-oxopentanoate + tRNA(Glu) + NADP+ (R04109, EC 1.2.1.70). Catalysed by glutamyl-tRNA reductase: IB49_05115.
Step 2: (S)-4-Amino-5-oxopentanoate => 5-Aminolevulinate. 5-Aminolevulinate <=> (S)-4-Amino-5-oxopentanoate (R02272, EC 5.4.3.8). Catalysed by glutamate-1-semialdehyde 2,1-aminomutase: IB49_05090, IB49_12975.
Step 3: 5-Aminolevulinate => Porphobilinogen. 2 5-Aminolevulinate <=> Porphobilinogen + 2 H2O (R00036, EC 4.2.1.24). Catalysed by porphobilinogen synthase: IB49_05095.
Step 4: Porphobilinogen => Hydroxymethylbilane. 4 Porphobilinogen + H2O <=> Hydroxymethylbilane + 4 Ammonia (R00084, EC 2.5.1.61). Catalysed by hydroxymethylbilane synthase: IB49_05105.
Step 5: Hydroxymethylbilane => Uroporphyrinogen III. Hydroxymethylbilane <=> Uroporphyrinogen III + H2O (R03165, EC 4.2.1.75). Catalysed by uroporphyrinogen-III synthase: IB49_01175, IB49_05100.
Step 6: Uroporphyrinogen III => Coproporphyrinogen III. Uroporphyrinogen III <=> Coproporphyrinogen III + 4 CO2 (R03197, EC 4.1.1.37). Catalysed by uroporphyrinogen decarboxylase: IB49_13580.
Step 7: Coproporphyrinogen III => Coproporphyrin III. Coproporphyrinogen III + 3 Oxygen <=> Coproporphyrin III + 3 Hydrogen peroxide (R04178, EC 1.3.3.15). Catalysed by protoporphyrinogen/coproporphyrinogen III oxidase: IB49_13590.
Step 8: Coproporphyrin III => Fe-coproporphyrin III. Fe-coproporphyrin III + 2 H+ <=> Coproporphyrin III + Fe2+ (R11329, EC 4.99.1.9). Catalysed by protoporphyrin/coproporphyrin ferrochelatase: IB49_13585.
Step 9: Fe-coproporphyrin III => Heme. Fe-coproporphyrin III + 2 Hydrogen peroxide <=> Heme + 2 CO2 + 4 H2O (R11522, EC 1.3.98.5). Catalysed by hydrogen peroxide-dependent heme synthase: IB49_09650.

Pyrimidine ribonucleotide biosynthesis, UMP => UDP/UTP,CDP/CTP (module M00052, complete in this genome)
Step 1: UMP <=> UDP. ATP + UMP <=> ADP + UDP (R00158, EC 2.7.4.22). Catalysed by uridylate kinase: pyrH (IB49_16485).
Step 2: UDP <=> UTP. ATP + UDP <=> ADP + UTP (R00156, EC 2.7.4.6). Catalysed by nucleoside-diphosphate kinase: IB49_02820.
Step 3: UTP => CTP. ATP + UTP + Ammonia <=> ADP + Orthophosphate + CTP (R00571, EC 6.3.4.2). Catalysed by CTP synthase: IB49_09500. Alternatively: ATP + UTP + L-Glutamine + H2O <=> ADP + Orthophosphate + CTP + L-Glutamate (R00573, EC 6.3.4.2). Catalysed by CTP synthase: IB49_09500.
Step 4: CTP <=> CDP. ATP + CDP <=> ADP + CTP (R00570, EC 2.7.4.6). Catalysed by nucleoside-diphosphate kinase: IB49_02820.

NAD biosynthesis, aspartate => quinolinate => NAD (module M00115, complete in this genome)
Step 1: L-Aspartate => Iminoaspartate. L-Aspartate + Oxygen <=> Iminoaspartate + Hydrogen peroxide (R00481, EC 1.4.3.16). Catalysed by L-aspartate oxidase: IB49_04865.
Step 2: Iminoaspartate => Quinolinate. Quinolinate + 2 H2O + Orthophosphate <=> Iminoaspartate + Glycerone phosphate (R04292, EC 2.5.1.72). Catalysed by quinolinate synthase: IB49_04855.
Step 3: Quinolinate => Nicotinate D-ribonucleotide. Nicotinate D-ribonucleotide + Diphosphate + CO2 <=> Quinolinate + 5-Phospho-alpha-D-ribose 1-diphosphate (R03348, EC 2.4.2.19). Catalysed by nicotinate-nucleotide pyrophosphorylase (carboxylating): IB49_04860.
Step 4: Nicotinate D-ribonucleotide => Deamino-NAD+. ATP + Nicotinate D-ribonucleotide <=> Diphosphate + Deamino-NAD+ (R03005, EC 2.7.7.18). Catalysed by nicotinate-nucleotide adenylyltransferase: IB49_04475.
Step 5: Deamino-NAD+ => NAD+. ATP + Deamino-NAD+ + Ammonia <=> AMP + Diphosphate + NAD+ (R00189, EC 6.3.1.5). Catalysed by NAD+ synthase: IB49_04840.

Biotin biosynthesis, pimeloyl-ACP/CoA => biotin (module M00123, complete in this genome)
Step 1: Pimeloyl-[acyl-carrier protein] => 8-Amino-7-oxononanoate. Pimeloyl-[acyl-carrier protein] + L-Alanine <=> 8-Amino-7-oxononanoate + Acyl-carrier protein + CO2 (R10124, EC 2.3.1.47). Catalysed by 8-amino-7-oxononanoate synthase: IB49_02360.
Step 2: New starting compound: Pimeloyl-CoA => 8-Amino-7-oxononanoate. Pimeloyl-CoA + L-Alanine <=> 8-Amino-7-oxononanoate + CoA + CO2 (R03210, EC 2.3.1.47). Catalysed by 8-amino-7-oxononanoate synthase: IB49_02360.
Step 3: 8-Amino-7-oxononanoate => 7,8-Diaminononanoate. S-Adenosyl-L-methionine + 8-Amino-7-oxononanoate <=> S-Adenosyl-4-methylthio-2-oxobutanoate + 7,8-Diaminononanoate (R03231, EC 2.6.1.62). Catalysed by adenosylmethionine---8-amino-7-oxononanoate aminotransferase: IB49_07180.
Step 4: 7,8-Diaminononanoate => Dethiobiotin. ATP + 7,8-Diaminononanoate + CO2 <=> ADP + Orthophosphate + Dethiobiotin (R03182, EC 6.3.3.3). Catalysed by dethiobiotin synthetase: IB49_07185.
Step 5: Dethiobiotin => Biotin. Dethiobiotin + Sulfur donor + 2 S-Adenosyl-L-methionine + 2 e- + 2 H+ <=> Biotin + 2 L-Methionine + 2 5'-Deoxyadenosine (R01078, EC 2.8.1.6). Catalysed by biotin synthase: IB49_18190.

Adenine ribonucleotide biosynthesis, IMP => ADP,ATP (module M00049, complete in this genome)
Step 1: IMP => N6-(1,2-Dicarboxyethyl)-AMP. GTP + IMP + L-Aspartate <=> GDP + Orthophosphate + N6-(1,2-Dicarboxyethyl)-AMP (R01135, EC 6.3.4.4). Catalysed by adenylosuccinate synthase: IB49_10010.
Step 2: N6-(1,2-Dicarboxyethyl)-AMP => AMP. N6-(1,2-Dicarboxyethyl)-AMP <=> Fumarate + AMP (R01083, EC 4.3.2.2). Catalysed by adenylosuccinate lyase: IB49_11710.
Step 3: AMP => ADP. ATP + AMP <=> 2 ADP (R00127, EC 2.7.4.3). Catalysed by adenylate kinase: IB49_10930.
Step 4: ADP => ATP. ATP + NDP <=> ADP + Nucleoside triphosphate (R00331, EC 2.7.4.6). Catalysed by nucleoside-diphosphate kinase: IB49_02820.

Heme biosynthesis, plants and bacteria, glutamate => heme (module M00121, partly present)
Step 1: L-Glutamate => L-Glutamyl-tRNA(Glu). tRNA(Glu) + L-Glutamate + ATP <=> L-Glutamyl-tRNA(Glu) + Diphosphate + AMP (R05578, EC 6.1.1.24). Catalysed by nondiscriminating glutamyl-tRNA synthetase: IB49_10700.
Step 2: L-Glutamyl-tRNA(Glu) => (S)-4-Amino-5-oxopentanoate. Reaction R04109 (IB49_05115), as in step 1 of module M00926.
Step 3: (S)-4-Amino-5-oxopentanoate => 5-Aminolevulinate. Reaction R02272 (IB49_05090, IB49_12975), as in step 2 of module M00926.
Step 4: 5-Aminolevulinate => Porphobilinogen. Reaction R00036 (IB49_05095), as in step 3 of module M00926.
Step 5: Porphobilinogen => Hydroxymethylbilane. Reaction R00084 (IB49_05105), as in step 4 of module M00926.
Step 6: Hydroxymethylbilane => Uroporphyrinogen III. Reaction R03165 (IB49_01175, IB49_05100), as in step 5 of module M00926.
Step 7: Uroporphyrinogen III => Coproporphyrinogen III. Reaction R03197 (IB49_13580), as in step 6 of module M00926.
Step 8: Coproporphyrinogen III => Protoporphyrinogen IX. Coproporphyrinogen III + 2 S-Adenosyl-L-methionine <=> Protoporphyrinogen IX + 2 CO2 + 2 L-Methionine + 2 5'-Deoxyadenosine (R06895, EC 1.3.98.3). Catalysed by oxygen-independent coproporphyrinogen III oxidase: IB49_04340, IB49_13480.
Step 9: Protoporphyrinogen IX => Protoporphyrin. Protoporphyrinogen IX + 3 Oxygen <=> Protoporphyrin + 3 Hydrogen peroxide (R03222, EC 1.3.3.4). Catalysed by protoporphyrinogen/coproporphyrinogen III oxidase: IB49_13590.
Step 10: Protoporphyrin => Heme. Protoporphyrin + Fe2+ <=> Heme + 2 H+ (R00310, EC 4.98.1.1). Catalysed by protoporphyrin/coproporphyrin ferrochelatase: IB49_13585.

Cobalamin biosynthesis, anaerobic, uroporphyrinogen III => sirohydrochlorin => cobyrinate a,c-diamide (module M00924, partly present)
Step 1: Uroporphyrinogen III => Precorrin 2. 2 S-Adenosyl-L-methionine + Uroporphyrinogen III <=> 2 S-Adenosyl-L-homocysteine + Precorrin 2 (R03194, EC 2.1.1.107). Catalysed by uroporphyrin-III C-methyltransferase: IB49_00975, IB49_12590.
Step 2: Precorrin 2 => Sirohydrochlorin. Reaction R03947.
Step 3: Sirohydrochlorin => Cobalt-sirohydrochlorin. Sirohydrochlorin + Cobalt ion <=> Cobalt-sirohydrochlorin + 2 H+ (R05807, EC 4.99.1.3). Catalysed by sirohydrochlorin cobaltochelatase: IB49_01030.
Step 4: Cobalt-sirohydrochlorin => Cobalt-factor III. Cobalt-sirohydrochlorin + S-Adenosyl-L-methionine <=> Cobalt-factor III + S-Adenosyl-L-homocysteine (R05808, EC 2.1.1.151). Catalysed by precorrin-2/cobalt-factor-2 C20-methyltransferase: IB49_01005.
Step 5: Cobalt-factor III => Cobalt-precorrin 4. S-Adenosyl-L-methionine + Cobalt-factor III + Reduced acceptor <=> S-Adenosyl-L-homocysteine + Cobalt-precorrin 4 + Acceptor (R11580, EC 2.1.1.272). Catalysed by cobalt-factor III methyltransferase: IB49_01035.
Step 6: Cobalt-precorrin 4 => Cobalt-precorrin 5A. Reaction R05810.
Step 7: Cobalt-precorrin 5A => Cobalt-precorrin 5B. Cobalt-precorrin 5A + H2O <=> Cobalt-precorrin 5B + Acetaldehyde (R07772, EC 3.7.1.12). Catalysed by cobalt-precorrin 5A hydrolase: IB49_00995.
Step 8: Cobalt-precorrin 5B => Cobalt-precorrin 6. Cobalt-precorrin 5B + S-Adenosyl-L-methionine <=> Cobalt-precorrin 6 + S-Adenosyl-L-homocysteine (R07773, EC 2.1.1.195). Catalysed by cobalt-precorrin-5B (C1)-methyltransferase: IB49_01015.
Step 9: Cobalt-precorrin 6 => Cobalt-dihydro-precorrin 6. Reaction R05812.
Step 10: Cobalt-dihydro-precorrin 6 => Cobalt-precorrin 7. Cobalt-dihydro-precorrin 6 + S-Adenosyl-L-methionine <=> Cobalt-precorrin 7 + S-Adenosyl-L-homocysteine + CO2 (R07774, EC 2.1.1.196). Catalysed by precorrin-6B C5,15-methyltransferase / cobalt-precorrin-6B C5,C15-methyltransferase: IB49_01010.
Step 11: Cobalt-precorrin 7 => Cobalt-precorrin 8. Cobalt-precorrin 7 + S-Adenosyl-L-methionine <=> Cobalt-precorrin 8 + S-Adenosyl-L-homocysteine (R07775, EC 2.1.1.289). Catalysed by precorrin-6B C5,15-methyltransferase / cobalt-precorrin-6B C5,C15-methyltransferase: IB49_01010.
Step 12: Cobalt-precorrin 8 <=> Cobyrinate (R05814, EC 5.4.99.60). Catalysed by precorrin-8X/cobalt-precorrin-8 methylmutase: IB49_01020.
Step 13: Cobyrinate => Cob(II)yrinate a,c diamide. Cobyrinate + 2 L-Glutamine + 2 ATP + 2 H2O <=> Cob(II)yrinate a,c diamide + 2 L-Glutamate + 2 ADP + 2 Orthophosphate (R05815, EC 6.3.5.11). Catalysed by cobyrinic acid a,c-diamide synthase: IB49_00990.

Cobalamin biosynthesis, cobyrinate a,c-diamide => cobalamin (module M00122, partly present)
Step 1: Cob(II)yrinate a,c diamide => Adenosyl cobyrinate a,c diamide. 2 ATP + 2 Cob(II)yrinate a,c diamide + [Reduced NADPH---hemoprotein reductase] <=> 2 Triphosphate + 2 Adenosyl cobyrinate a,c diamide + [Oxidized NADPH---hemoprotein reductase] (R12184, EC 2.5.1.17). Catalysed by cob(I)alamin adenosyltransferase: IB49_03055; cob(I)alamin adenosyltransferase: IB49_00970.
Step 2: Adenosyl cobyrinate a,c diamide => Adenosyl cobyrinate hexaamide. Reaction R05225.
Step 3: Adenosyl cobyrinate hexaamide => Adenosyl cobinamide. ATP + Adenosyl cobyrinate hexaamide + (R)-1-Aminopropan-2-ol <=> ADP + Orthophosphate + Adenosyl cobinamide (R07302, EC 6.3.1.10). Catalysed by adenosylcobinamide-phosphate synthase: IB49_03085.
Step 4: Adenosyl cobinamide => Adenosyl cobinamide phosphate. Adenosyl cobinamide + ATP <=> Adenosyl cobinamide phosphate + ADP (R05221, EC 2.7.1.156). Catalysed by adenosylcobinamide kinase / adenosylcobinamide-phosphate guanylyltransferase: IB49_03060, IB49_03075. Alternatively: Adenosyl cobinamide + GTP <=> Adenosyl cobinamide phosphate + GDP (R06558, EC 2.7.1.156). Catalysed by adenosylcobinamide kinase / adenosylcobinamide-phosphate guanylyltransferase: IB49_03060, IB49_03075.
Alternative to steps 3-4: Adenosyl cobyrinate hexaamide => Adenosyl cobinamide phosphate. Adenosyl cobyrinate hexaamide + D-1-Aminopropan-2-ol O-phosphate + ATP <=> Adenosyl cobinamide phosphate + ADP + Orthophosphate (R06529, EC 6.3.1.10). Catalysed by adenosylcobinamide-phosphate synthase: IB49_03085.
Step 5: Adenosyl cobinamide phosphate => Adenosine-GDP-cobinamide. Adenosyl cobinamide phosphate + GTP <=> Adenosine-GDP-cobinamide + Diphosphate (R05222, EC 2.7.7.62). Catalysed by adenosylcobinamide kinase / adenosylcobinamide-phosphate guanylyltransferase: IB49_03060, IB49_03075.
Step 6: New starting compound: Dimethylbenzimidazole => N1-(5-Phospho-alpha-D-ribosyl)-5,6-dimethylbenzimidazole. Nicotinate D-ribonucleotide + Dimethylbenzimidazole <=> Nicotinate + N1-(5-Phospho-alpha-D-ribosyl)-5,6-dimethylbenzimidazole + H+ (R04148, EC 2.4.2.21). Catalysed by nicotinate-nucleotide--dimethylbenzimidazole phosphoribosyltransferase: IB49_00980.
Step 7: N1-(5-Phospho-alpha-D-ribosyl)-5,6-dimethylbenzimidazole => alpha-Ribazole. N1-(5-Phospho-alpha-D-ribosyl)-5,6-dimethylbenzimidazole + H2O <=> alpha-Ribazole + Orthophosphate (R04594, EC 3.1.3.73). Catalysed by alpha-ribazole phosphatase: IB49_03065.
Step 8: Adenosine-GDP-cobinamide + alpha-Ribazole => Cobamide coenzyme. Cobamide coenzyme + GMP <=> Adenosine-GDP-cobinamide + alpha-Ribazole (R05223, EC 2.7.8.26). Catalysed by adenosylcobinamide-GDP ribazoletransferase: IB49_03070.

Pimeloyl-ACP biosynthesis, BioC-BioH pathway, malonyl-ACP => pimeloyl-ACP (module M00572, partly present)
Step 1: Malonyl-[acyl-carrier protein] => Malonyl-[acp] methyl ester. Reaction R09543.
Step 2: Malonyl-[acp] methyl ester => 3-Ketoglutaryl-[acp] methyl ester. Malonyl-[acp] methyl ester + Malonyl-[acyl-carrier protein] <=> 3-Ketoglutaryl-[acp] methyl ester + CO2 + Acyl-carrier protein (R10115, EC 2.3.1.179). Catalysed by 3-oxoacyl-[acyl-carrier-protein] synthase II: IB49_14345.
Step 3: 3-Ketoglutaryl-[acp] methyl ester => 3-Hydroxyglutaryl-[acp] methyl ester. 3-Ketoglutaryl-[acp] methyl ester + NADPH + H+ <=> 3-Hydroxyglutaryl-[acp] methyl ester + NADP+ (R10116, EC 1.1.1.100). Catalysed by 3-oxoacyl-[acyl-carrier protein] reductase: IB49_00240, fabG (IB49_05650), IB49_05745, IB49_15405, IB49_16180.
Step 4: 3-Hydroxyglutaryl-[acp] methyl ester => Enoylglutaryl-[acp] methyl ester. 3-Hydroxyglutaryl-[acp] methyl ester <=> Enoylglutaryl-[acp] methyl ester + H2O (R10117, EC 4.2.1.59). Catalysed by 3-hydroxyacyl-[acyl-carrier-protein] dehydratase: IB49_09195.
Step 5: Enoylglutaryl-[acp] methyl ester => Glutaryl-[acp] methyl ester. Enoylglutaryl-[acp] methyl ester + NADPH + H+ <=> Glutaryl-[acp] methyl ester + NADP+ (R10118, EC 1.3.1.10). Catalysed by enoyl-[acyl-carrier protein] reductase I: IB49_14495.
Step 6: Glutaryl-[acp] methyl ester => 3-Ketopimeloyl-[acp] methyl ester. Glutaryl-[acp] methyl ester + Malonyl-[acyl-carrier protein] <=> 3-Ketopimeloyl-[acp] methyl ester + CO2 + Acyl-carrier protein (R10119, EC 2.3.1.179). Catalysed by 3-oxoacyl-[acyl-carrier-protein] synthase II: IB49_14345.
Step 7: 3-Ketopimeloyl-[acp] methyl ester => 3-Hydroxypimeloyl-[acp] methyl ester. 3-Ketopimeloyl-[acp] methyl ester + NADPH + H+ <=> 3-Hydroxypimeloyl-[acp] methyl ester + NADP+ (R10120, EC 1.1.1.100). Catalysed by 3-oxoacyl-[acyl-carrier protein] reductase: IB49_00240, fabG, IB49_05745, IB49_15405, IB49_16180.
Step 8: 3-Hydroxypimeloyl-[acp] methyl ester => Enoylpimeloyl-[acp] methyl ester. 3-Hydroxypimeloyl-[acp] methyl ester <=> Enoylpimeloyl-[acp] methyl ester + H2O (R10121, EC 4.2.1.59). Catalysed by 3-hydroxyacyl-[acyl-carrier-protein] dehydratase: IB49_09195.
Step 9: Enoylpimeloyl-[acp] methyl ester => Pimeloyl-[acyl-carrier protein] methyl ester. Enoylpimeloyl-[acp] methyl ester + NADPH + H+ <=> Pimeloyl-[acyl-carrier protein] methyl ester + NADP+ (R10122, EC 1.3.1.10). Catalysed by enoyl-[acyl-carrier protein] reductase I: IB49_14495.
Step 10: Pimeloyl-[acyl-carrier protein] methyl ester => Pimeloyl-[acyl-carrier protein]. Reaction R09725.

Riboflavin biosynthesis, plants and bacteria, GTP => riboflavin/FMN/FAD (module M00125, partly present)
Step 1: GTP => 2,5-Diamino-6-(5-phospho-D-ribosylamino)pyrimidin-4(3H)-one. GTP + 4 H2O <=> Formate + 2,5-Diamino-6-(5-phospho-D-ribosylamino)pyrimidin-4(3H)-one + 2 Orthophosphate (R00425, EC 3.5.4.25). Catalysed by 3,4-dihydroxy 2-butanone 4-phosphate synthase / GTP cyclohydrolase II: IB49_03265.
Step 2: 2,5-Diamino-6-(5-phospho-D-ribosylamino)pyrimidin-4(3H)-one => 5-Amino-6-(5'-phosphoribosylamino)uracil. 2,5-Diamino-6-(5-phospho-D-ribosylamino)pyrimidin-4(3H)-one + H2O <=> 5-Amino-6-(5'-phosphoribosylamino)uracil + Ammonia (R03459, EC 3.5.4.26). Catalysed by diaminohydroxyphosphoribosylaminopyrimidine deaminase / 5-amino-6-(5-phosphoribosylamino)uracil reductase: IB49_03275.
Step 3: 5-Amino-6-(5'-phosphoribosylamino)uracil => 5-Amino-6-(5'-phospho-D-ribitylamino)uracil. 5-Amino-6-(5'-phospho-D-ribitylamino)uracil + NADP+ <=> 5-Amino-6-(5'-phosphoribosylamino)uracil + NADPH + H+ (R03458, EC 1.1.1.193). Catalysed by diaminohydroxyphosphoribosylaminopyrimidine deaminase / 5-amino-6-(5-phosphoribosylamino)uracil reductase: IB49_03275.
Step 4: 5-Amino-6-(5'-phospho-D-ribitylamino)uracil => 5-Amino-6-(1-D-ribitylamino)uracil. 5-Amino-6-(5'-phospho-D-ribitylamino)uracil + H2O <=> 5-Amino-6-(1-D-ribitylamino)uracil + Orthophosphate (R07280, EC 3.1.3.104). Catalysed by 5-amino-6-(5-phospho-D-ribitylamino)uracil phosphatase: IB49_14025.
Step 5: New starting compound: D-Ribulose 5-phosphate => L-3,4-Dihydroxybutan-2-one 4-phosphate. D-Ribulose 5-phosphate <=> L-3,4-Dihydroxybutan-2-one 4-phosphate + Formate (R07281, EC 4.1.99.12). Catalysed by 3,4-dihydroxy 2-butanone 4-phosphate synthase / GTP cyclohydrolase II: IB49_03265.
Step 6: 5-Amino-6-(1-D-ribitylamino)uracil + L-3,4-Dihydroxybutan-2-one 4-phosphate => 6,7-Dimethyl-8-(D-ribityl)lumazine. 5-Amino-6-(1-D-ribitylamino)uracil + L-3,4-Dihydroxybutan-2-one 4-phosphate <=> 6,7-Dimethyl-8-(D-ribityl)lumazine + 2 H2O + Orthophosphate (R04457, EC 2.5.1.78). Catalysed by 6,7-dimethyl-8-ribityllumazine synthase: ribH (IB49_03260).
Step 7: 6,7-Dimethyl-8-(D-ribityl)lumazine => Riboflavin. 2 6,7-Dimethyl-8-(D-ribityl)lumazine <=> Riboflavin + 5-Amino-6-(1-D-ribitylamino)uracil (R00066, EC 2.5.1.9). Catalysed by riboflavin synthase: IB49_03270.
Step 8: Riboflavin => FMN. Reaction R00549.
Step 9: FMN => FAD. Reaction R00161.

De novo pyrimidine biosynthesis, glutamine (+ PRPP) => UMP (module M00051, partly present)
Step 1: L-Glutamine => Carbamoyl phosphate. 2 ATP + L-Glutamine + HCO3- + H2O <=> 2 ADP + Orthophosphate + L-Glutamate + Carbamoyl phosphate (R00575, EC 6.3.5.5). Catalysed by carbamoyl-phosphate synthase large subunit: IB49_16005; carbamoyl-phosphate synthase small subunit: IB49_14300, IB49_16000.
Step 2: Carbamoyl phosphate => N-Carbamoyl-L-aspartate. Carbamoyl phosphate + L-Aspartate <=> Orthophosphate + N-Carbamoyl-L-aspartate (R01397, EC 2.1.3.2). Catalysed by aspartate carbamoyltransferase catalytic subunit: IB49_15990.
Step 3: N-Carbamoyl-L-aspartate => (S)-Dihydroorotate. (S)-Dihydroorotate + H2O <=> N-Carbamoyl-L-aspartate (R01993, EC 3.5.2.3). Catalysed by dihydroorotase: IB49_15995.
Step 4: (S)-Dihydroorotate => Orotate. (S)-Dihydroorotate + NAD+ <=> Orotate + H+ + NADH (R01869, EC 1.3.1.14). Catalysed by dihydroorotate dehydrogenase (NAD+) catalytic subunit: IB49_16015.
Step 5: Orotate + 5-Phospho-alpha-D-ribose 1-diphosphate => Orotidine 5'-phosphate. Orotidine 5'-phosphate + Diphosphate <=> Orotate + 5-Phospho-alpha-D-ribose 1-diphosphate (R01870, EC 2.4.2.10). Catalysed by orotate phosphoribosyltransferase: IB49_16025.
